# Microbial metabolism in diverse environments - Herbaspirillum huttiense (part 1 of 3)
KEGG pathway hhf01120
Organism: Herbaspirillum huttiense (Prokaryotes > Bacteria > Betaproteobacteria > Herbaspirillum)
Genes are placed on KEGG's reference pathway by orthology. The organism may not use every step.
Only part of this genome's gene assignments is listed here.
Class: Pathway map

Benzoate degradation, benzoate => catechol / methylbenzoate => methylcatechol (module M00551, complete in this genome):
1. Benzoate <=> (1R,6S)-1,6-Dihydroxycyclohexa-2,4-diene-1-carboxylate. Benzoate + NADH + H+ + Oxygen <=> (1R,6S)-1,6-Dihydroxycyclohexa-2,4-diene-1-carboxylate + NAD+ (R05621, EC 1.14.12.10). Catalysed by benzoate/toluate 1,2-dioxygenase subunit alpha: E2K99_06460; benzoate/toluate 1,2-dioxygenase subunit beta: benB (E2K99_06465).
2. (1R,6S)-1,6-Dihydroxycyclohexa-2,4-diene-1-carboxylate <=> Catechol. (1R,6S)-1,6-Dihydroxycyclohexa-2,4-diene-1-carboxylate + NAD+ <=> Catechol + NADH + CO2 + H+ (R00813, EC 1.3.1.25). Catalysed by dihydroxycyclohexadiene carboxylate dehydrogenase: E2K99_06475.
3. New starting compound: Toluate <=> cis-1,2-Dihydroxy-4-methylcyclohexa-3,5-diene-1-carboxylate. Toluate + Oxygen + NADH + H+ <=> cis-1,2-Dihydroxy-4-methylcyclohexa-3,5-diene-1-carboxylate + NAD+ (R05290, EC 1.14.12.-). Catalysed by benzoate/toluate 1,2-dioxygenase subunit alpha: E2K99_06460; benzoate/toluate 1,2-dioxygenase subunit beta: benB.
4. cis-1,2-Dihydroxy-4-methylcyclohexa-3,5-diene-1-carboxylate <=> 4-Methylcatechol. cis-1,2-Dihydroxy-4-methylcyclohexa-3,5-diene-1-carboxylate + NAD+ <=> 4-Methylcatechol + CO2 + NADH + H+ (R05292, EC 1.3.1.67). Catalysed by dihydroxycyclohexadiene carboxylate dehydrogenase: E2K99_06475.
5. New starting compound: o-Toluate <=> 1,2-Dihydroxy-6-methylcyclohexa-3,5-dienecarboxylate. o-Toluate + Oxygen + NADH + H+ <=> 1,2-Dihydroxy-6-methylcyclohexa-3,5-dienecarboxylate + NAD+ (R05428, EC 1.14.12.-). Catalysed by benzoate/toluate 1,2-dioxygenase subunit alpha: E2K99_06460; benzoate/toluate 1,2-dioxygenase subunit beta: benB.
6. 1,2-Dihydroxy-6-methylcyclohexa-3,5-dienecarboxylate <=> 2,3-Dihydroxytoluene. 1,2-Dihydroxy-6-methylcyclohexa-3,5-dienecarboxylate + NAD+ <=> 2,3-Dihydroxytoluene + NADH + CO2 + H+ (R05314, EC 1.3.1.68). Catalysed by dihydroxycyclohexadiene carboxylate dehydrogenase: E2K99_06475.
7. New starting compound: m-Methylbenzoate <=> 1,6-Dihydroxy-5-methylcyclohexa-2,4-dienecarboxylate. m-Methylbenzoate + NADH + Oxygen + H+ <=> 1,6-Dihydroxy-5-methylcyclohexa-2,4-dienecarboxylate + NAD+ (R05665, EC 1.14.12.-). Catalysed by benzoate/toluate 1,2-dioxygenase subunit alpha: E2K99_06460; benzoate/toluate 1,2-dioxygenase subunit beta: benB.
8. 1,6-Dihydroxy-5-methylcyclohexa-2,4-dienecarboxylate <=> 2,3-Dihydroxytoluene. 1,6-Dihydroxy-5-methylcyclohexa-2,4-dienecarboxylate + NAD+ <=> 2,3-Dihydroxytoluene + CO2 + NADH + H+ (R05309, EC 1.3.1.-). Catalysed by dihydroxycyclohexadiene carboxylate dehydrogenase: E2K99_06475.

Methylcitrate cycle (module M00982, complete in this genome):
1. Oxaloacetate + Propanoyl-CoA <=> 2-Methylcitrate. 2-Methylcitrate + CoA <=> Propanoyl-CoA + Oxaloacetate + H2O (R00931, EC 2.3.3.5). Catalysed by 2-methylcitrate synthase: prpC (E2K99_16065).
2. 2-Methylcitrate <=> 2-Methyl-trans-aconitate. 2-Methylcitrate <=> 2-Methyl-trans-aconitate + H2O (R11263, EC 4.2.1.117). Catalysed by 2-methylcitrate dehydratase (2-methyl-trans-aconitate forming): acnD (E2K99_11985).
3. 2-Methyl-trans-aconitate <=> (Z)-But-2-ene-1,2,3-tricarboxylate (R11264, EC 5.3.3.-). Catalysed by 2-methylaconitate isomerase: prpF (E2K99_11980).
4. (Z)-But-2-ene-1,2,3-tricarboxylate <=> (2S,3R)-3-Hydroxybutane-1,2,3-tricarboxylate. (2S,3R)-3-Hydroxybutane-1,2,3-tricarboxylate <=> (Z)-But-2-ene-1,2,3-tricarboxylate + H2O (R04425, EC 4.2.1.99). Catalysed by aconitate hydratase A / 2-methylisocitrate dehydratase: acnA (E2K99_15325).
5. (2S,3R)-3-Hydroxybutane-1,2,3-tricarboxylate <=> Succinate. (2S,3R)-3-Hydroxybutane-1,2,3-tricarboxylate <=> Pyruvate + Succinate (R00409, EC 4.1.3.30). Catalysed by isocitrate/methylisocitrate lyase: aceA (E2K99_11050); methylisocitrate lyase: prpB (E2K99_16070).
6. Succinate <=> Fumarate. Quinone + Succinate <=> Hydroquinone + Fumarate (R02164, EC 1.3.5.1). Catalysed by succinate dehydrogenase flavoprotein subunit: E2K99_15290; succinate dehydrogenase iron-sulfur subunit: E2K99_15285; succinate dehydrogenase cytochrome b subunit: sdhC (E2K99_15300); succinate dehydrogenase membrane anchor subunit: sdhD (E2K99_15295).
7. Fumarate <=> (S)-Malate. (S)-Malate <=> Fumarate + H2O (R01082, EC 4.2.1.2). Catalysed by fumarate hydratase, class I: E2K99_07805; fumarate hydratase, class II: fumC (E2K99_07640).
8. (S)-Malate <=> Oxaloacetate. (S)-Malate + NAD+ <=> Oxaloacetate + NADH + H+ (R00342, EC 1.1.1.37). Catalysed by malate dehydrogenase: E2K99_15310. Alternatively: (S)-Malate + Quinone <=> Oxaloacetate + Hydroquinone (R00361, EC 1.1.5.4). Catalysed by malate dehydrogenase (quinone): mqo (E2K99_21830).

Pentose phosphate pathway, non-oxidative phase, fructose-6P => ribose-5P (module M00007, complete in this genome):
1. D-Fructose 6-phosphate + D-Glyceraldehyde 3-phosphate <=> D-Erythrose 4-phosphate + D-Xylulose 5-phosphate (R01067, EC 2.2.1.1). Catalysed by transketolase: tkt (E2K99_02970), E2K99_05275, E2K99_05280, tkt (E2K99_07115), E2K99_22620, E2K99_22625.
2. D-Erythrose 4-phosphate + D-Fructose 6-phosphate <=> Sedoheptulose 7-phosphate + D-Glyceraldehyde 3-phosphate. Sedoheptulose 7-phosphate + D-Glyceraldehyde 3-phosphate <=> D-Erythrose 4-phosphate + D-Fructose 6-phosphate (R08575, EC 2.2.1.2). Catalysed by transaldolase: tal (E2K99_05225).
3. Sedoheptulose 7-phosphate + D-Glyceraldehyde 3-phosphate <=> D-Ribose 5-phosphate + D-Xylulose 5-phosphate (R01641, EC 2.2.1.1). Catalysed by transketolase: tkt, E2K99_05275, E2K99_05280, E2K99_22620, E2K99_22625.
4. D-Xylulose 5-phosphate <=> D-Ribulose 5-phosphate. D-Ribulose 5-phosphate <=> D-Xylulose 5-phosphate (R01529, EC 5.1.3.1). Catalysed by ribulose-phosphate 3-epimerase: E2K99_19980.
5. D-Ribulose 5-phosphate <=> D-Ribose 5-phosphate. D-Ribose 5-phosphate <=> D-Ribulose 5-phosphate (R01056, EC 5.3.1.6). Catalysed by ribose 5-phosphate isomerase A: rpiA (E2K99_17925); ribose 5-phosphate isomerase B: rpiB (E2K99_05215).

Entner-Doudoroff pathway, glucose-6P => glyceraldehyde-3P + pyruvate (module M00008, complete in this genome):
1. beta-D-Glucose 6-phosphate <=> D-Glucono-1,5-lactone 6-phosphate. beta-D-Glucose 6-phosphate + NADP+ <=> D-Glucono-1,5-lactone 6-phosphate + NADPH + H+ (R02736, EC 1.1.1.363, 1.1.1.49). Catalysed by glucose-6-phosphate 1-dehydrogenase: zwf (E2K99_05235).
2. D-Glucono-1,5-lactone 6-phosphate <=> 6-Phospho-D-gluconate. D-Glucono-1,5-lactone 6-phosphate + H2O <=> 6-Phospho-D-gluconate (R02035, EC 3.1.1.31). Catalysed by 6-phosphogluconolactonase: E2K99_16190.
3. 6-Phospho-D-gluconate <=> 2-Dehydro-3-deoxy-6-phospho-D-gluconate. 6-Phospho-D-gluconate <=> 2-Dehydro-3-deoxy-6-phospho-D-gluconate + H2O (R02036, EC 4.2.1.12). Catalysed by phosphogluconate dehydratase: E2K99_05245.
4. 2-Dehydro-3-deoxy-6-phospho-D-gluconate <=> D-Glyceraldehyde 3-phosphate + Pyruvate (R05605, EC 4.1.2.14). Catalysed by 2-dehydro-3-deoxyphosphogluconate aldolase / (4S)-4-hydroxy-2-oxoglutarate aldolase: E2K99_05250.

Catechol ortho-cleavage, catechol => 3-oxoadipate (module M00568, complete in this genome):
1. Catechol <=> cis,cis-Muconate. Catechol + Oxygen <=> cis,cis-Muconate (R00817, EC 1.13.11.1). Catalysed by catechol 1,2-dioxygenase: catA (E2K99_06455), catA (E2K99_18555).
2. cis,cis-Muconate <=> (S)-5-Oxo-2,5-dihydrofuran-2-acetate (R06989, EC 5.5.1.1). Catalysed by muconate cycloisomerase: E2K99_06450, E2K99_18550.
3. (S)-5-Oxo-2,5-dihydrofuran-2-acetate <=> 2-Oxo-2,3-dihydrofuran-5-acetate (R06990, EC 5.3.3.4). Catalysed by muconolactone D-isomerase: catC (E2K99_06440).
4. 2-Oxo-2,3-dihydrofuran-5-acetate <=> 3-Oxoadipate. 2-Oxo-2,3-dihydrofuran-5-acetate + H2O <=> 3-Oxoadipate (R02991, EC 3.1.1.24). Catalysed by 3-oxoadipate enol-lactonase: pcaD (E2K99_06435), E2K99_20765.

Phosphate acetyltransferase-acetate kinase pathway, acetyl-CoA => acetate (module M00579, complete in this genome):
1. Acetyl-CoA <=> Acetyl phosphate. Acetyl-CoA + Orthophosphate <=> CoA + Acetyl phosphate (R00230, EC 2.3.1.8). Catalysed by phosphate acetyltransferase: E2K99_01400.
2. Acetyl phosphate <=> Acetate. ATP + Acetate <=> ADP + Acetyl phosphate (R00315, EC 2.7.2.1). Catalysed by acetate kinase: E2K99_01405.

Reductive pentose phosphate cycle (Calvin cycle) (module M00165, partly present):
1. CO2 + D-Ribulose 1,5-bisphosphate <=> 3-Phospho-D-glycerate. Reaction R00024.
2. 3-Phospho-D-glycerate <=> 3-Phospho-D-glyceroyl phosphate. ATP + 3-Phospho-D-glycerate <=> ADP + 3-Phospho-D-glyceroyl phosphate (R01512, EC 2.7.2.3). Catalysed by phosphoglycerate kinase: E2K99_03690.
3. 3-Phospho-D-glyceroyl phosphate <=> D-Glyceraldehyde 3-phosphate. D-Glyceraldehyde 3-phosphate + Orthophosphate + NAD+ <=> 3-Phospho-D-glyceroyl phosphate + NADH + H+ (R01061, EC 1.2.1.12). Catalysed by glyceraldehyde 3-phosphate dehydrogenase (phosphorylating): gap (E2K99_07125).
4. D-Glyceraldehyde 3-phosphate <=> Glycerone phosphate (R01015, EC 5.3.1.1). Catalysed by triosephosphate isomerase (TIM): E2K99_08925.
5. D-Glyceraldehyde 3-phosphate + Glycerone phosphate <=> D-Fructose 1,6-bisphosphate. D-Fructose 1,6-bisphosphate <=> Glycerone phosphate + D-Glyceraldehyde 3-phosphate (R01068, EC 4.1.2.13). Catalysed by fructose-bisphosphate aldolase, class II: E2K99_03700.
6. D-Fructose 1,6-bisphosphate <=> D-Fructose 6-phosphate. D-Fructose 1,6-bisphosphate + H2O <=> D-Fructose 6-phosphate + Orthophosphate (R00762, EC 3.1.3.11). Catalysed by fructose-1,6-bisphosphatase I: E2K99_18070.
7. D-Fructose 6-phosphate + D-Glyceraldehyde 3-phosphate <=> D-Erythrose 4-phosphate + D-Xylulose 5-phosphate. Reaction R01067 (tkt, E2K99_05275, E2K99_05280, E2K99_22620, E2K99_22625), as in step 1 of module M00007.
8. D-Erythrose 4-phosphate + Glycerone phosphate <=> Sedoheptulose 1,7-bisphosphate. Sedoheptulose 1,7-bisphosphate <=> Glycerone phosphate + D-Erythrose 4-phosphate (R01829, EC 4.1.2.13). Catalysed by fructose-bisphosphate aldolase, class II: E2K99_03700.
9. From the product of step 7: D-Erythrose 4-phosphate + D-Fructose 6-phosphate <=> Sedoheptulose 7-phosphate + D-Glyceraldehyde 3-phosphate. Reaction R08575 (tal), as in step 2 of module M00007.
10. From the product of step 8: Sedoheptulose 1,7-bisphosphate <=> Sedoheptulose 7-phosphate. Reaction R01845.
11. Sedoheptulose 7-phosphate + D-Glyceraldehyde 3-phosphate <=> D-Ribose 5-phosphate + D-Xylulose 5-phosphate. Reaction R01641 (tkt, E2K99_05275, E2K99_05280, E2K99_22620, E2K99_22625), as in step 3 of module M00007.
12. D-Ribose 5-phosphate <=> D-Ribulose 5-phosphate. Reaction R01056 (rpiA, rpiB), as in step 5 of module M00007.
13. From the product of step 11: D-Xylulose 5-phosphate <=> D-Ribulose 5-phosphate. Reaction R01529 (E2K99_19980), as in step 4 of module M00007.
14. D-Ribulose 5-phosphate <=> D-Ribulose 1,5-bisphosphate. Reaction R01523.

Pentose phosphate pathway (Pentose phosphate cycle) (module M00004, partly present):
1. beta-D-Glucose 6-phosphate <=> D-Glucono-1,5-lactone 6-phosphate. Reaction R02736 (zwf), as in step 1 of module M00008. Alternatively: beta-D-Glucose 6-phosphate + NAD+ <=> D-Glucono-1,5-lactone 6-phosphate + NADH + H+ (R10907, EC 1.1.1.363). Catalysed by glucose-6-phosphate 1-dehydrogenase: zwf.
2. D-Glucono-1,5-lactone 6-phosphate <=> 6-Phospho-D-gluconate. Reaction R02035 (E2K99_16190), as in step 2 of module M00008.
3. 6-Phospho-D-gluconate <=> D-Ribulose 5-phosphate. Reaction R01528 or R10221.
4. D-Ribulose 5-phosphate <=> D-Xylulose 5-phosphate. Reaction R01529 (E2K99_19980), as in step 4 of module M00007.
5. From the product of step 3: D-Ribulose 5-phosphate <=> D-Ribose 5-phosphate. Reaction R01056 (rpiA, rpiB), as in step 5 of module M00007.
6. D-Ribose 5-phosphate + D-Xylulose 5-phosphate <=> Sedoheptulose 7-phosphate + D-Glyceraldehyde 3-phosphate. Reaction R01641 (tkt, E2K99_05275, E2K99_05280, E2K99_22620, E2K99_22625), as in step 3 of module M00007.
7. Sedoheptulose 7-phosphate + D-Glyceraldehyde 3-phosphate <=> D-Erythrose 4-phosphate + D-Fructose 6-phosphate. Reaction R08575 (tal), as in step 2 of module M00007.
8. D-Erythrose 4-phosphate + D-Xylulose 5-phosphate <=> D-Fructose 6-phosphate + D-Glyceraldehyde 3-phosphate. Reaction R01067 (tkt, E2K99_05275, E2K99_05280, E2K99_22620, E2K99_22625), as in step 1 of module M00007.
9. D-Fructose 6-phosphate <=> alpha-D-Glucose 6-phosphate. alpha-D-Glucose 6-phosphate <=> D-Fructose 6-phosphate (R13199, EC 5.3.1.9). Catalysed by glucose-6-phosphate isomerase: E2K99_05240, E2K99_13270.
10. alpha-D-Glucose 6-phosphate <=> beta-D-Glucose 6-phosphate (R02739, EC 5.1.3.15, 5.3.1.9). Catalysed by glucose-6-phosphate 1-epimerase: E2K99_07415; glucose-6-phosphate isomerase: E2K99_05240, E2K99_13270.

Reductive citrate cycle (Arnon-Buchanan cycle) (module M00173, partly present):
1. Acetyl-CoA <=> Pyruvate. Reaction R01196 or R10866.
2. Pyruvate <=> Phosphoenolpyruvate. ATP + Pyruvate + H2O <=> AMP + Phosphoenolpyruvate + Orthophosphate (R00199, EC 2.7.9.2). Catalysed by pyruvate, water dikinase: ppsA (E2K99_11465).
3. Phosphoenolpyruvate <=> Oxaloacetate. Orthophosphate + Oxaloacetate <=> H2O + Phosphoenolpyruvate + CO2 (R00345, EC 4.1.1.31). Catalysed by phosphoenolpyruvate carboxylase: E2K99_14985.
4. Oxaloacetate <=> (S)-Malate. Reaction R00342 (E2K99_15310), as in step 8 of module M00982.
5. (S)-Malate <=> Fumarate. Reaction R01082 (E2K99_07805, fumC), as in step 7 of module M00982.
6. Fumarate <=> Succinate. Reaction R02164 (E2K99_15290, E2K99_15285, sdhC, sdhD), as in step 6 of module M00982.
7. Succinate <=> Succinyl-CoA. ATP + Succinate + CoA <=> ADP + Orthophosphate + Succinyl-CoA (R00405, EC 6.2.1.5). Catalysed by succinyl-CoA synthetase alpha subunit: sucD (E2K99_03630); succinyl-CoA synthetase beta subunit: sucC (E2K99_03625).
8. Succinyl-CoA <=> 2-Oxoglutarate. Reaction R01197.
9. 2-Oxoglutarate <=> Isocitrate. Isocitrate + NADP+ <=> 2-Oxoglutarate + CO2 + NADPH + H+ (R00267, EC 1.1.1.42). Catalysed by isocitrate dehydrogenase: E2K99_06995, E2K99_13350.
10. Isocitrate <=> cis-Aconitate. Isocitrate <=> cis-Aconitate + H2O (R01900, EC 4.2.1.3). Catalysed by aconitate hydratase: acnA.
11. cis-Aconitate <=> Citrate. Citrate <=> cis-Aconitate + H2O (R01325, EC 4.2.1.3). Catalysed by aconitate hydratase: acnA.
12. Citrate <=> (3S)-Citryl-CoA. Reaction R01322.
13. (3S)-Citryl-CoA <=> Oxaloacetate + Acetyl-CoA. Reaction R00354.

Phenylacetate degradation, phenylaxetate => acetyl-CoA/succinyl-CoA (module M00878, partly present):
1. Phenylacetic acid <=> Phenylacetyl-CoA. ATP + Phenylacetic acid + CoA <=> AMP + Diphosphate + Phenylacetyl-CoA (R02539, EC 6.2.1.30). Catalysed by phenylacetate-CoA ligase: paaF (E2K99_21420).
2. Phenylacetyl-CoA <=> 2-(1,2-Epoxy-1,2-dihydrophenyl)acetyl-CoA. Phenylacetyl-CoA + Oxygen + NADPH + H+ <=> 2-(1,2-Epoxy-1,2-dihydrophenyl)acetyl-CoA + H2O + NADP+ (R09838, EC 1.14.13.149). Catalysed by ring-1,2-phenylacetyl-CoA epoxidase subunit PaaA: paaA (E2K99_21380); ring-1,2-phenylacetyl-CoA epoxidase subunit PaaC: paaI (E2K99_21390); ring-1,2-phenylacetyl-CoA epoxidase subunit PaaD: paaJ (E2K99_21395); ring-1,2-phenylacetyl-CoA epoxidase subunit PaaE: paaK (E2K99_21400).
3. 2-(1,2-Epoxy-1,2-dihydrophenyl)acetyl-CoA <=> 2-Oxepin-2(3H)-ylideneacetyl-CoA (R09837, EC 5.3.3.18). Catalysed by 2-(1,2-epoxy-1,2-dihydrophenyl)acetyl-CoA isomerase: E2K99_21405.
4. 2-Oxepin-2(3H)-ylideneacetyl-CoA <=> 3-Oxo-5,6-dehydrosuberyl-CoA semialdehyde. 2-Oxepin-2(3H)-ylideneacetyl-CoA + H2O <=> 3-Oxo-5,6-dehydrosuberyl-CoA semialdehyde (R09836, EC 3.3.2.12). Catalysed by oxepin-CoA hydrolase / 3-oxo-5,6-dehydrosuberyl-CoA semialdehyde dehydrogenase: paaZ (E2K99_21360).
5. 3-Oxo-5,6-dehydrosuberyl-CoA semialdehyde <=> 3-Oxo-5,6-dehydrosuberyl-CoA. 3-Oxo-5,6-dehydrosuberyl-CoA semialdehyde + NADP+ + H2O <=> 3-Oxo-5,6-dehydrosuberyl-CoA + NADPH + H+ (R09820, EC 1.2.1.91). Catalysed by oxepin-CoA hydrolase / 3-oxo-5,6-dehydrosuberyl-CoA semialdehyde dehydrogenase: paaZ.
6. 3-Oxo-5,6-dehydrosuberyl-CoA <=> 5-Carboxy-2-pentenoyl-CoA. 3-Oxo-5,6-dehydrosuberyl-CoA + CoA <=> 5-Carboxy-2-pentenoyl-CoA + Acetyl-CoA (R09839, EC 2.3.1.223). Catalysed by 2-(1,2-epoxy-1,2-dihydrophenyl)acetyl-CoA isomerase: E2K99_21405.
7. 5-Carboxy-2-pentenoyl-CoA <=> (3S)-3-Hydroxyadipyl-CoA. 5-Carboxy-2-pentenoyl-CoA + H2O <=> (3S)-3-Hydroxyadipyl-CoA (R06942, EC 4.2.1.17). Catalysed by enoyl-CoA hydratase: E2K99_19955.
8. (3S)-3-Hydroxyadipyl-CoA <=> 3-Oxoadipyl-CoA. (3S)-3-Hydroxyadipyl-CoA + NAD+ <=> 3-Oxoadipyl-CoA + NADH + H+ (R06941, EC 1.1.1.157). Catalysed by 3-hydroxybutyryl-CoA dehydrogenase: E2K99_21410.
9. 3-Oxoadipyl-CoA <=> Succinyl-CoA. Succinyl-CoA + Acetyl-CoA <=> CoA + 3-Oxoadipyl-CoA (R00829, EC 2.3.1.16, 2.3.1.174). Catalysed by acetyl-CoA acyltransferase: E2K99_05520, E2K99_01350; 3-oxoadipyl-CoA thiolase: pcaF (E2K99_20825), pcaF (E2K99_21425).

Assimilatory sulfate reduction, sulfate => H2S (module M00176, partly present):
1. Sulfate <=> Adenylyl sulfate. ATP + Sulfate <=> Diphosphate + Adenylyl sulfate (R00529, EC 2.7.7.4). Catalysed by sulfate adenylyltransferase subunit 1: E2K99_15985; sulfate adenylyltransferase subunit 2: cysD (E2K99_15980).
2. Adenylyl sulfate <=> 3'-Phosphoadenylyl sulfate. Reaction R00509.
3. 3'-Phosphoadenylyl sulfate <=> Sulfite. Thioredoxin + 3'-Phosphoadenylyl sulfate <=> Thioredoxin disulfide + Sulfite + Adenosine 3',5'-bisphosphate (R02021, EC 1.8.4.8). Catalysed by phosphoadenosine phosphosulfate reductase: E2K99_15975.
4. Sulfite <=> Hydrogen sulfide. Hydrogen sulfide + 3 NADP+ + 3 H2O <=> Sulfite + 3 NADPH + 3 H+ (R00858, EC 1.8.1.2). Catalysed by sulfite reductase (NADPH) flavoprotein alpha-component: E2K99_05315, E2K99_08600; sulfite reductase (NADPH) hemoprotein beta-component: E2K99_15965.

Dimethylsulfoniopropionate (DMSP) degradation, demethylation pathway, DMSP => methanethiol (module M00990, partly present):
1. S,S-Dimethyl-beta-propiothetin <=> 3-(Methylthio)propanoate. Reaction R10333.
2. 3-(Methylthio)propanoate <=> 3-(Methylthio)propanoyl-CoA. ATP + 3-(Methylthio)propanoate + CoA <=> AMP + Diphosphate + 3-(Methylthio)propanoyl-CoA (R10820, EC 6.2.1.44). Catalysed by 3-(methylthio)propionyl---CoA ligase: E2K99_24795.
3. 3-(Methylthio)propanoyl-CoA <=> 3-(Methylthio)acryloyl-CoA. 3-(Methylthio)propanoyl-CoA + Acceptor <=> 3-(Methylthio)acryloyl-CoA + Reduced acceptor (R11130, EC 1.3.99.41). Catalysed by 3-(methylsulfanyl)propanoyl-CoA dehydrogenase: E2K99_01340, E2K99_07595.
4. 3-(Methylthio)acryloyl-CoA <=> Methanethiol + Acetaldehyde. 3-(Methylthio)acryloyl-CoA + 2 H2O <=> Acetaldehyde + Methanethiol + CoA + CO2 (R10936, EC 4.2.1.155). Catalysed by (methylthio)acryloyl-CoA hydratase: E2K99_20860.

Further reactions:
- Acetyl-CoA <=> Malonyl-CoA. ATP + Acetyl-CoA + HCO3- <=> ADP + Orthophosphate + Malonyl-CoA (R00742, EC 6.4.1.2). Catalysed by acetyl-CoA carboxylase, biotin carboxylase subunit: accC (E2K99_02230), E2K99_21300; acetyl-CoA carboxylase carboxyl transferase subunit alpha: E2K99_09520; acetyl-CoA carboxylase carboxyl transferase subunit beta: E2K99_16940; acetyl-CoA carboxylase biotin carboxyl carrier protein: E2K99_02235, E2K99_21295.
- 3-Hydroxypropionyl-CoA <=> Propenoyl-CoA. 3-Hydroxypropionyl-CoA <=> Propenoyl-CoA + H2O (R03045, EC 4.2.1.17). Catalysed by enoyl-CoA hydratase: E2K99_19955.
- 3-Methylfumaryl-CoA <=> (3S)-Citramalyl-CoA. 3-Methylfumaryl-CoA + H2O <=> (3S)-Citramalyl-CoA (R09282, EC 4.2.1.153). Catalysed by 3-methylfumaryl-CoA hydratase: E2K99_14680.
- Crotonoyl-CoA <=> (S)-3-Hydroxybutanoyl-CoA. (S)-3-Hydroxybutanoyl-CoA <=> Crotonoyl-CoA + H2O (R03026, EC 4.2.1.17). Catalysed by enoyl-CoA hydratase: E2K99_19955.
- (S)-3-Hydroxybutanoyl-CoA <=> Acetoacetyl-CoA. (S)-3-Hydroxybutanoyl-CoA + NAD+ <=> Acetoacetyl-CoA + NADH + H+ (R01975, EC 1.1.1.35). Catalysed by 3-hydroxyacyl-CoA dehydrogenase: E2K99_01345, E2K99_05525.
- Acetoacetyl-CoA <=> Acetyl-CoA. 2 Acetyl-CoA <=> CoA + Acetoacetyl-CoA (R00238, EC 2.3.1.16, 2.3.1.9). Catalysed by acetyl-CoA C-acetyltransferase: E2K99_01305, E2K99_05520, E2K99_19520, E2K99_20870, E2K99_23165; acetyl-CoA acyltransferase: E2K99_05520, E2K99_01350.
- Acetoacetyl-CoA <=> (R)-3-Hydroxybutanoyl-CoA. (R)-3-Hydroxybutanoyl-CoA + NADP+ <=> Acetoacetyl-CoA + NADPH + H+ (R01977, EC 1.1.1.36). Catalysed by acetoacetyl-CoA reductase: E2K99_15400.
- Oxaloacetate + Acetyl-CoA <=> Citrate. Citrate + CoA <=> Acetyl-CoA + H2O + Oxaloacetate (R00351, EC 2.3.3.1, 2.3.3.5). Catalysed by citrate synthase: E2K99_13175, gltA (E2K99_15275); 2-methylcitrate synthase: prpC.
- Isocitrate <=> Oxalosuccinate. Isocitrate + NADP+ <=> Oxalosuccinate + NADPH + H+ (R01899, EC 1.1.1.42). Catalysed by isocitrate dehydrogenase: E2K99_06995, E2K99_13350.
- Oxalosuccinate <=> 2-Oxoglutarate. Oxalosuccinate <=> 2-Oxoglutarate + CO2 (R00268, EC 1.1.1.42). Catalysed by isocitrate dehydrogenase: E2K99_06995, E2K99_13350.
- 2-Oxoglutarate <=> L-Glutamate. L-Glutamate + NADP+ + H2O <=> 2-Oxoglutarate + Ammonia + NADPH + H+ (R00248, EC 1.4.1.13, 1.4.1.3). Catalysed by glutamate dehydrogenase (NAD(P)+): E2K99_19725; glutamate synthase (NADPH) large chain: E2K99_20150; glutamate synthase (NADPH) small chain: E2K99_20145.
- 5-Oxopentanoate <=> Glutarate. 5-Oxopentanoate + NAD+ + H2O <=> Glutarate + NADH + H+ (R02401, EC 1.2.1.20). Catalysed by succinate-semialdehyde dehydrogenase / glutarate-semialdehyde dehydrogenase: gabD (E2K99_05070), E2K99_05390, E2K99_07250, E2K99_18685, E2K99_20250.
- (S)-2-Hydroxyglutarate <=> 2-Oxoglutarate. (S)-2-Hydroxyglutarate + Quinone <=> 2-Oxoglutarate + Hydroquinone (R12217, EC 1.1.5.13). Catalysed by (S)-2-hydroxyglutarate dehydrogenase: lhgO (E2K99_22340).
- Glutaryl-CoA <=> Crotonoyl-CoA. Glutaryl-CoA + Electron-transferring flavoprotein <=> Crotonoyl-CoA + Reduced electron-transferring flavoprotein + CO2 (R02488, EC 1.3.8.6). Catalysed by glutaryl-CoA dehydrogenase: E2K99_05495.
- Delta1-Piperideine-2-carboxylate <=> L-Pipecolate. L-Pipecolate + NADP+ <=> Delta1-Piperideine-2-carboxylate + NADPH + H+ (R02203, EC 1.5.1.1). Catalysed by 1-piperideine-2-carboxylate/1-pyrroline-2-carboxylate reductase [NAD(P)H]: E2K99_01140.
- Glycine <=> L-Serine. 5,10-Methylenetetrahydrofolate + Glycine + H2O <=> Tetrahydrofolate + L-Serine (R00945, EC 2.1.2.1). Catalysed by glycine hydroxymethyltransferase: E2K99_05965.
- Hydroxypyruvate <=> D-Glycerate. D-Glycerate + NAD+ <=> Hydroxypyruvate + NADH + H+ (R01388, EC 1.1.1.81). Catalysed by glyoxylate/hydroxypyruvate/2-ketogluconate reductase: E2K99_07580, E2K99_08205; glyoxylate/hydroxypyruvate reductase: E2K99_01895, E2K99_05400, E2K99_13205, E2K99_15060.
- D-Glycerate <=> 2-Phospho-D-glycerate. D-Glycerate + ATP <=> 2-Phospho-D-glycerate + ADP (R08572, EC 2.7.1.165). Catalysed by glycerate 2-kinase: E2K99_10200.
- 2-Phospho-D-glycerate <=> Phosphoenolpyruvate. 2-Phospho-D-glycerate <=> Phosphoenolpyruvate + H2O (R00658, EC 4.2.1.11). Catalysed by enolase 1/2/3: E2K99_14525.
- trans-3-Hydroxycinnamate <=> trans-2,3-Dihydroxycinnamate. trans-3-Hydroxycinnamate + Oxygen + NADH + H+ <=> trans-2,3-Dihydroxycinnamate + H2O + NAD+ (R06787, EC 1.14.13.127). Catalysed by 3-(3-hydroxy-phenyl)propionate hydroxylase: E2K99_03130, E2K99_07850, E2K99_20255.
- p-Tolualdehyde <=> Toluate. p-Tolualdehyde + NADP+ + H2O <=> Toluate + NADPH + H+ (R05289, EC 1.2.1.28). Catalysed by benzaldehyde dehydrogenase (NAD): E2K99_06520, E2K99_24145.
- 2-Methylbenzaldehyde <=> o-Toluate. 2-Methylbenzaldehyde + NADP+ + H2O <=> o-Toluate + NADPH + H+ (R05663, EC 1.2.1.28). Catalysed by benzaldehyde dehydrogenase (NAD): E2K99_06520, E2K99_24145.
- 3-Methylbenzaldehyde <=> m-Methylbenzoate. 3-Methylbenzaldehyde + NADP+ + H2O <=> m-Methylbenzoate + NADPH + H+ (R05664, EC 1.2.1.28). Catalysed by benzaldehyde dehydrogenase (NAD): E2K99_06520, E2K99_24145.
- Acetate <=> Acetyl-CoA. ATP + Acetate + CoA <=> AMP + Diphosphate + Acetyl-CoA (R00235, EC 6.2.1.1). Catalysed by acetyl-CoA synthetase: E2K99_00075, acs (E2K99_07815).
